One subsystem of Result_M_acetivorans_iMB745 (ankueken/SCC), a genome-scale metabolic model of Methanosarcina acetivorans C2A: 3 reactions and 2 genes.
The model file names no subsystems; reactions are grouped by the subsystem or pathway that their identifiers have in BiGG, VMH, KEGG or MetaCyc, so a group may be only a fragment of its pathway.

1. GTP:pyruvate O2-phosphotransferase
   GDP C10H12N5O11P2 + H+ + Phosphoenolpyruvate => GTP C10H12N5O14P3 + Pyruvate  (cytosol)
   Genes: pyk

2. Nucleoside diphosphate kinase  ATPIDP, EC 2.7.4.6
   ATP C10H12N5O13P3 + IDP C10H11N4O11P2 => ADP C10H12N5O10P2 + ITP C10H11N4O14P3  (cytosol)
   Genes: ndk

3. Nucleoside diphosphate kinase  ATPIDP, EC 2.7.4.6
   ADP C10H12N5O10P2 + ITP C10H11N4O14P3 => ATP C10H12N5O13P3 + IDP C10H11N4O11P2  (cytosol)
   Genes: ndk

Genes: ndk, pyk

Subsystem: Purine metabolism